Nucleotide metabolism - Sinomicrobium kalidii
KEGG pathway sinh01232
Organism: Sinomicrobium kalidii (Prokaryotes > Bacteria > Bacteroidota > Sinomicrobium)
Genes are placed on KEGG's reference pathway by orthology. The organism may not use every step.
Only part of this genome's gene assignments is listed here.
Class: Pathway map

## Adenine ribonucleotide biosynthesis, IMP => ADP,ATP (module M00049, complete in this genome)
Step 1: IMP => N6-(1,2-Dicarboxyethyl)-AMP. GTP + IMP + L-Aspartate <=> GDP + Orthophosphate + N6-(1,2-Dicarboxyethyl)-AMP (R01135, EC 6.3.4.4). Catalysed by adenylosuccinate synthase: LS482_00860.
Step 2: N6-(1,2-Dicarboxyethyl)-AMP => AMP. N6-(1,2-Dicarboxyethyl)-AMP <=> Fumarate + AMP (R01083, EC 4.3.2.2). Catalysed by adenylosuccinate lyase: purB (LS482_15920).
Step 3: AMP <=> ADP. Reaction R00127 or R00333.
Step 4: ADP <=> ATP. Reaction R00331.

## Guanine ribonucleotide biosynthesis, IMP => GDP,GTP (module M00050, partly present)
Step 1: IMP => Xanthosine 5'-phosphate. IMP + NAD+ + H2O <=> Xanthosine 5'-phosphate + NADH + H+ (R01130, EC 1.1.1.205). Catalysed by IMP dehydrogenase: guaB (LS482_03645).
Step 2: Xanthosine 5'-phosphate => GMP. ATP + Xanthosine 5'-phosphate + Ammonia <=> AMP + Diphosphate + GMP (R01230, EC 6.3.5.2). Catalysed by GMP synthase (glutamine-hydrolysing): guaA (LS482_15220). Alternatively: ATP + Xanthosine 5'-phosphate + L-Glutamine + H2O <=> AMP + Diphosphate + GMP + L-Glutamate (R01231, EC 6.3.5.2). Catalysed by GMP synthase (glutamine-hydrolysing): guaA.
Step 3: GMP <=> GDP. ATP + GMP <=> ADP + GDP (R00332, EC 2.7.4.8). Catalysed by guanylate kinase: gmk (LS482_06940).
Step 4: GDP <=> GTP. Reaction R00330.

## Guanine ribonucleotide degradation, GMP => Urate (module M00959, partly present)
Step 1: GMP => Guanosine. GMP + H2O <=> Guanosine + Orthophosphate (R01227, EC 3.1.3.5). Catalysed by 5'/3'-nucleotidase: surE (LS482_04785).
Step 2: Guanosine <=> Guanine. Guanosine + Orthophosphate <=> Guanine + alpha-D-Ribose 1-phosphate (R02147, EC 2.4.2.1). Catalysed by purine-nucleoside phosphorylase: LS482_07850; purine-nucleoside phosphorylase: deoD (LS482_20675).
Step 3: Guanine => Xanthine. Reaction R01676.
Step 4: Xanthine => Urate. Reaction R02103 or R02107.

## Further reactions
dUTP => dUMP. dUTP + H2O <=> dUMP + Diphosphate (R02100, EC 3.6.1.23). Catalysed by dUTP diphosphatase: dut (LS482_08085).
IMP => Inosine. IMP + H2O <=> Inosine + Orthophosphate (R01126, EC 3.1.3.5). Catalysed by 5'/3'-nucleotidase: surE.
AMP => Adenosine. AMP + H2O <=> Adenosine + Orthophosphate (R00183, EC 3.1.3.5). Catalysed by 5'/3'-nucleotidase: surE.
Inosine <=> Hypoxanthine. Inosine + Orthophosphate <=> Hypoxanthine + alpha-D-Ribose 1-phosphate (R01863, EC 2.4.2.1). Catalysed by purine-nucleoside phosphorylase: LS482_07850; purine-nucleoside phosphorylase: deoD.
UMP <=> UDP. ATP + UMP <=> ADP + UDP (R00158, EC 2.7.4.22). Catalysed by uridylate kinase: pyrH (LS482_06700).
Adenine => Hypoxanthine. Adenine + H2O <=> Hypoxanthine + Ammonia (R01244, EC 3.5.4.2). Catalysed by adenine deaminase: ade (LS482_09115).
dGTP => Deoxyguanosine. dGTP + H2O <=> Deoxyguanosine + Triphosphate (R01856, EC 3.1.5.1). Catalysed by dGTPase: dgt (LS482_05350).
dGMP => Deoxyguanosine. dGMP + H2O <=> Deoxyguanosine + Orthophosphate (R01968, EC 3.1.3.5). Catalysed by 5'/3'-nucleotidase: surE.
Deoxyguanosine <=> Guanine. Deoxyguanosine + Orthophosphate <=> Guanine + 2-Deoxy-D-ribose 1-phosphate (R01969, EC 2.4.2.1). Catalysed by purine-nucleoside phosphorylase: LS482_07850; purine-nucleoside phosphorylase: deoD.
dGMP <=> dGDP. ATP + dGMP <=> ADP + dGDP (R02090, EC 2.7.4.8). Catalysed by guanylate kinase: gmk.
Uracil => UMP. UMP + Diphosphate <=> Uracil + 5-Phospho-alpha-D-ribose 1-diphosphate (R00966, EC 2.4.2.9). Catalysed by uracil phosphoribosyltransferase: upp (LS482_08960); pyrimidine operon attenuation protein / uracil phosphoribosyltransferase: pyrR (LS482_19395).
UMP => Uridine. UMP + H2O <=> Uridine + Orthophosphate (R00963, EC 3.1.3.5). Catalysed by 5'/3'-nucleotidase: surE.
Uridine => UMP. ATP + Uridine <=> ADP + UMP (R00964, EC 2.7.1.48). Catalysed by uridine kinase: udk (LS482_02250).
Uridine => UMP. GTP + Uridine <=> GDP + UMP (R00968, EC 2.7.1.48). Catalysed by uridine kinase: udk.
CMP => Cytidine. CMP + H2O <=> Cytidine + Orthophosphate (R00511, EC 3.1.3.5). Catalysed by 5'/3'-nucleotidase: surE.
Cytidine => CMP. ATP + Cytidine <=> ADP + CMP (R00513, EC 2.7.1.48). Catalysed by uridine kinase: udk.
CMP <=> CDP. ATP + CMP <=> ADP + CDP (R00512, EC 2.7.4.25). Catalysed by CMP/dCMP kinase: cmk (LS482_18355).
Cytidine => CMP. GTP + Cytidine <=> GDP + CMP (R00517, EC 2.7.1.48). Catalysed by uridine kinase: udk.
Cytidine => Uridine. Cytidine + H2O <=> Uridine + Ammonia (R01878, EC 3.5.4.5). Catalysed by cytidine deaminase: cdd (LS482_06310).
dUMP => Deoxyuridine. dUMP + H2O <=> Deoxyuridine + Orthophosphate (R02102, EC 3.1.3.5). Catalysed by 5'/3'-nucleotidase: surE.
Deoxyuridine => dUMP. ATP + Deoxyuridine <=> ADP + dUMP (R02099, EC 2.7.1.21). Catalysed by thymidine kinase: LS482_10440.
dCMP => Deoxycytidine. dCMP + H2O <=> Deoxycytidine + Orthophosphate (R01664, EC 3.1.3.5). Catalysed by 5'/3'-nucleotidase: surE.
dCMP <=> dCDP. ATP + dCMP <=> ADP + dCDP (R01665, EC 2.7.4.25). Catalysed by CMP/dCMP kinase: cmk.
Deoxycytidine => Deoxyuridine. Deoxycytidine + H2O <=> Deoxyuridine + Ammonia (R02485, EC 3.5.4.5). Catalysed by cytidine deaminase: cdd.
dTMP => Thymidine. dTMP + H2O <=> Thymidine + Orthophosphate (R01569, EC 3.1.3.5). Catalysed by 5'/3'-nucleotidase: surE.
Thymidine => dTMP. ATP + Thymidine <=> ADP + dTMP (R01567, EC 2.7.1.21). Catalysed by thymidine kinase: LS482_10440.
Adenosine <=> Adenine. Adenosine + Orthophosphate <=> Adenine + alpha-D-Ribose 1-phosphate (R01561, EC 2.4.2.1). Catalysed by purine-nucleoside phosphorylase: LS482_07850; purine-nucleoside phosphorylase: deoD.
Xanthosine 5'-phosphate => Xanthosine. Xanthosine 5'-phosphate + H2O <=> Xanthosine + Orthophosphate (R02719, EC 3.1.3.5). Catalysed by 5'/3'-nucleotidase: surE.
Xanthosine <=> Xanthine. Xanthosine + Orthophosphate <=> Xanthine + alpha-D-Ribose 1-phosphate (R02297, EC 2.4.2.1). Catalysed by purine-nucleoside phosphorylase: LS482_07850; purine-nucleoside phosphorylase: deoD.
2'-Deoxyinosine 5'-phosphate => Deoxyinosine. 2'-Deoxyinosine 5'-phosphate + H2O <=> Deoxyinosine + Orthophosphate (R12958, EC 3.1.3.5). Catalysed by 5'/3'-nucleotidase: surE.
Deoxyinosine <=> Hypoxanthine. Deoxyinosine + Orthophosphate <=> Hypoxanthine + 2-Deoxy-D-ribose 1-phosphate (R02748, EC 2.4.2.1). Catalysed by purine-nucleoside phosphorylase: LS482_07850; purine-nucleoside phosphorylase: deoD.
dAMP => Deoxyadenosine. dAMP + H2O <=> Deoxyadenosine + Orthophosphate (R02088, EC 3.1.3.5). Catalysed by 5'/3'-nucleotidase: surE.
Deoxyadenosine <=> Adenine. Deoxyadenosine + Orthophosphate <=> Adenine + 2-Deoxy-D-ribose 1-phosphate (R02557, EC 2.4.2.1). Catalysed by purine-nucleoside phosphorylase: LS482_07850; purine-nucleoside phosphorylase: deoD.

## Modules complete in this genome
Adenine ribonucleotide biosynthesis, IMP => ADP,ATP (M00049)
